CoA synthesis in Staphylococcus aureus subsp aureus 21282
Subsystem of AGORA2 Staphylococcus aureus subsp aureus 21282, a genome-scale metabolic model of Staphylococcus aureus subsp aureus 21282, version 2.01. It holds 11 reactions and 11 genes.

reaction | equation | compartment | EC | gene rule | PMID
ACPS1: acyl-carrier protein synthase | apoprotein + CoA => acyl carrier protein + H+ + adenosine 3,5-bismonophosphate(4-) | cytosol | 2.7.8.7 | SA21282_RS15795 | -
MOHMT: 3-methyl-2-oxobutanoate hydroxymethyltransferase | 3-methyl-2-oxobutanoate + H2O + 5,10-Methylenetetrahydrofolate => 2-Dehydropantoate + 5,6,7,8-Tetrahydrofolate | cytosol | 2.1.2.11 | 904753.3.295.peg | -
DPR: 2-dehydropantoate 2-reductase | 2-Dehydropantoate + H+ + NADPH => NADP+ + (R)-Pantoate | cytosol | 1.1.1.169 | 904753.3.294.peg or 904753.3.421.peg | -
PANTS: pantothenate synthase | beta-alanine + ATP + (R)-Pantoate => AMP + H+ + (R)-Pantothenate + Diphosphate | cytosol | 6.3.2.1 | 904753.3.296.peg | -
PNTK: Pantothenate Kinase | ATP + (R)-Pantothenate => D-4-Phosphopantothenate + ADP + H+ | cytosol | 2.7.1.33 | 904753.3.1766_8.peg | -
PPNCL3: Phosphopantothenate-Cysteine Ligase | D-4-Phosphopantothenate + ATP + L-cysteine => N-((R)-4-Phosphopantothenoyl)-L-cysteine + AMP + H+ + Diphosphate | cytosol | 6.3.2.-, 6.3.2.5 | SA21282_RS10740 | -
PPCDC: Phosphopantothenoylcysteine Decarboxylase | N-((R)-4-Phosphopantothenoyl)-L-cysteine + H+ => CO2 + Pantetheine 4-phosphate | cytosol | 4.1.1.36 | 904753.3.1352.peg or 904753.3.1795.peg | -
PTPAT: Phosphopantetheine Adenylyltransferase (Ec 2.7.7.3) | ATP + H+ + Pantetheine 4-phosphate => Dephospho-CoA + Diphosphate | cytosol | - | 904753.3.118_15.peg | -
DPCOAK: Dephospho Coenzyme A Kinase | ATP + Dephospho-CoA => ADP + CoA + H+ | cytosol | 2.7.1.24 | 904753.3.1368_12.peg | -
r0578: ATP:Pantothenate 4-Phosphotransferase | ATP + pantetheine <=> ADP + H+ + Pantetheine 4-phosphate | cytosol | 2.7.1.33 | 904753.3.1766_8.peg | -
r0671: (R)-4-Phosphopantothenate:L-Cysteine Ligase Ec:6.3.2.5 | D-4-Phosphopantothenate + CTP + L-cysteine => N-((R)-4-Phosphopantothenoyl)-L-cysteine + CMP + H+ + Diphosphate | cytosol | 6.3.2.5 | 904753.3.1352.peg | -